AGORA2 Streptococcus pneumoniae PNI0006: Terpenoid backbone biosynthesis
Organism: Streptococcus pneumoniae PNI0006
9 reactions and 1 gene.

reaction | equation | compartment | EC | gene rule | PMID
1-deoxy-D-xylulose 5-phosphate synthase | Glyceraldehyde 3-phosphate + proton + Pyruvate => Carbon dioxide + 1-deoxy-D-xylulose 5-phosphate | cytosol | 4.1.3.37 | - | -
1-deoxy-D-xylulose reductoisomerase | 1-deoxy-D-xylulose 5-phosphate + proton + Nicotinamide adenine dinucleotide phosphate - reduced => 2-C-methyl-D-erythritol 4-phosphate + Nicotinamide adenine dinucleotide phosphate | cytosol | 1.1.1.267 | - | -
2-C-methyl-D-erythritol 4-phosphate cytidylyltransferase | 2-C-methyl-D-erythritol 4-phosphate + CTP + proton => 4-(cytidine 5-diphospho)-2-C-methyl-D-erythritol + Diphosphate | cytosol | 2.7.7.60 | PNI0006_RS09105 | -
4-(cytidine 5-diphospho)-2-C-methyl-D-erythritol kinase | 4-(cytidine 5-diphospho)-2-C-methyl-D-erythritol + ATP => 2-phospho-4-(cytidine 5-diphospho)-2-C-methyl-D-erythritol + ADP + proton | cytosol | 2.7.1.148 | - | -
2-C-methyl-D-erythritol 2,4-cyclodiphosphate synthase | 2-phospho-4-(cytidine 5-diphospho)-2-C-methyl-D-erythritol => 2-C-methyl-D-erythritol 2,4-cyclodiphosphate + CMP | cytosol | 4.6.1.12 | - | -
2C-methyl-D-erythritol 2,4 cyclodiphosphate dehydratase | 2-C-methyl-D-erythritol 2,4-cyclodiphosphate + Nicotinamide adenine dinucleotide - reduced => 1-hydroxy-2-methyl-2-(E)-butenyl 4-diphosphate + Water + Nicotinamide adenine dinucleotide | cytosol | 1.17.7.1 | - | -
1-hydroxy-2-methyl-2-(E)-butenyl 4-diphosphate reductase (dmpp) | 1-hydroxy-2-methyl-2-(E)-butenyl 4-diphosphate + proton + Nicotinamide adenine dinucleotide - reduced => Dimethylallyl diphosphate + Water + Nicotinamide adenine dinucleotide | cytosol | 1.17.1.2 | - | -
prenyl transferase | Farnesyl diphosphate + 4 Isopentenyl diphosphate => all-trans-Heptaprenyl diphosphate + 4 Diphosphate | cytosol | 2.5.1.30 | - | -
all-trans-Heptaprenyltransferase | all-trans-Heptaprenyl diphosphate + Isopentenyl diphosphate => all-trans-Octaprenyl diphosphate + Diphosphate | cytosol | 2.5.1.90 | - | -